A KEGG organism pathway
Organism: Stutzerimonas kunmingensis (Prokaryotes > Bacteria > other Gammaproteobacteria > Stutzerimonas)
The steps and any description are KEGG's general ones. This genome's genes are matched to them by orthology.

## Reaction sequence 1
1) ADP => dADP. dADP + Thioredoxin disulfide + H2O <=> Thioredoxin + ADP (R02017, EC 1.17.4.1). Catalysed by ribonucleoside-diphosphate reductase alpha chain: LW136_09150, LW136_21815; ribonucleoside-diphosphate reductase beta chain: LW136_09145.
2) dADP <=> dATP. ATP + dADP <=> ADP + dATP (R01137, EC 2.7.4.6). Catalysed by nucleoside-diphosphate kinase: ndk (LW136_06025).
3) New starting compound: GDP => dGDP. dGDP + Thioredoxin disulfide + H2O <=> GDP + Thioredoxin (R02019, EC 1.17.4.1). Catalysed by ribonucleoside-diphosphate reductase alpha chain: LW136_09150, LW136_21815; ribonucleoside-diphosphate reductase beta chain: LW136_09145.
4) dGDP <=> dGTP. ATP + dGDP <=> ADP + dGTP (R01857, EC 2.7.4.6). Catalysed by nucleoside-diphosphate kinase: ndk.
5) New starting compound: CDP => dCDP. dCDP + Thioredoxin disulfide + H2O <=> Thioredoxin + CDP (R02024, EC 1.17.4.1). Catalysed by ribonucleoside-diphosphate reductase alpha chain: LW136_09150, LW136_21815; ribonucleoside-diphosphate reductase beta chain: LW136_09145.
6) dCDP <=> dCTP. ATP + dCDP <=> ADP + dCTP (R02326, EC 2.7.4.6). Catalysed by nucleoside-diphosphate kinase: ndk.
7) New starting compound: UDP <=> dUDP. dUDP + Thioredoxin disulfide + H2O <=> Thioredoxin + UDP (R02018, EC 1.17.4.1). Catalysed by ribonucleoside-diphosphate reductase alpha chain: LW136_09150, LW136_21815; ribonucleoside-diphosphate reductase beta chain: LW136_09145.
8) dUDP <=> dUTP. ATP + dUDP <=> ADP + dUTP (R02331, EC 2.7.4.6). Catalysed by nucleoside-diphosphate kinase: ndk.

## Reaction sequence 2
1) UDP <=> dUDP. Reaction R02018 (LW136_09150, LW136_21815, LW136_09145), as in step 7 of reaction sequence 1.
2) dUDP <=> dUTP. Reaction R02331 (ndk), as in step 8 of reaction sequence 1.
3) dUTP => dUMP. dUTP + H2O <=> dUMP + Diphosphate (R02100, EC 3.6.1.23). Catalysed by dUTP diphosphatase: dut (LW136_19895).
4) dUMP => dTMP. dUMP + 5,10-Methylenetetrahydrofolate <=> Dihydrofolate + dTMP (R02101, EC 2.1.1.45). Catalysed by thymidylate synthase: LW136_20175.
5) dTMP => dTDP. ATP + dTMP <=> ADP + dTDP (R02094, EC 2.7.4.9). Catalysed by dTMP kinase: tmk (LW136_14710).
6) dTDP <=> dTTP. ATP + dTDP <=> ADP + dTTP (R02093, EC 2.7.4.6). Catalysed by nucleoside-diphosphate kinase: ndk.

## Reaction sequence 3
1) IMP => Xanthosine 5'-phosphate. IMP + NAD+ + H2O <=> Xanthosine 5'-phosphate + NADH + H+ (R01130, EC 1.1.1.205). Catalysed by IMP dehydrogenase: guaB (LW136_06150).
2) Xanthosine 5'-phosphate => GMP. ATP + Xanthosine 5'-phosphate + Ammonia <=> AMP + Diphosphate + GMP (R01230, EC 6.3.5.2). Catalysed by GMP synthase (glutamine-hydrolysing): guaA (LW136_06155), LW136_21205. Alternatively: ATP + Xanthosine 5'-phosphate + L-Glutamine + H2O <=> AMP + Diphosphate + GMP + L-Glutamate (R01231, EC 6.3.5.2). Catalysed by GMP synthase (glutamine-hydrolysing): guaA, LW136_21205.
3) GMP <=> GDP. ATP + GMP <=> ADP + GDP (R00332, EC 2.7.4.8). Catalysed by guanylate kinase: gmk (LW136_19945).
4) GDP <=> GTP. ATP + GDP <=> ADP + GTP (R00330, EC 2.7.4.6). Catalysed by nucleoside-diphosphate kinase: ndk.

## Reaction sequence 4
1) UMP <=> UDP. ATP + UMP <=> ADP + UDP (R00158, EC 2.7.4.22). Catalysed by uridylate kinase: pyrH (LW136_08610).
2) UDP <=> UTP. ATP + UDP <=> ADP + UTP (R00156, EC 2.7.4.6). Catalysed by nucleoside-diphosphate kinase: ndk.
3) UTP => CTP. ATP + UTP + Ammonia <=> ADP + Orthophosphate + CTP (R00571, EC 6.3.4.2). Catalysed by CTP synthase: LW136_08690. Alternatively: ATP + UTP + L-Glutamine + H2O <=> ADP + Orthophosphate + CTP + L-Glutamate (R00573, EC 6.3.4.2). Catalysed by CTP synthase: LW136_08690.
4) CTP <=> CDP. ATP + CDP <=> ADP + CTP (R00570, EC 2.7.4.6). Catalysed by nucleoside-diphosphate kinase: ndk.

## Reaction sequence 5 (genes listed for only part of it)
1) AMP => IMP. Reaction R00181. No gene is listed for this step.
2) IMP => Inosine. IMP + H2O <=> Inosine + Orthophosphate (R01126, EC 3.1.3.5, 3.1.3.-). Catalysed by 5'/3'-nucleotidase: surE (LW136_08760); GMP/IMP 5'-nucleotidase: yrfG (LW136_20660).
3) From the substrate of step 1: AMP => Adenosine. AMP + H2O <=> Adenosine + Orthophosphate (R00183, EC 3.1.3.5). Catalysed by 5'/3'-nucleotidase: surE.
4) Adenosine => Inosine. Adenosine + H2O <=> Inosine + Ammonia (R01560, EC 3.5.4.4). Catalysed by purine-nucleoside/S-methyl-5'-thioadenosine phosphorylase / adenosine deaminase: pgeF (LW136_03105).
5) Inosine <=> Hypoxanthine. Inosine + Orthophosphate <=> Hypoxanthine + alpha-D-Ribose 1-phosphate (R01863, EC 2.4.2.1). Catalysed by purine-nucleoside/S-methyl-5'-thioadenosine phosphorylase / adenosine deaminase: pgeF; purine/pyrimidine-nucleoside phosphorylase: LW136_10515.
6) Hypoxanthine => Xanthine. Hypoxanthine + NAD+ + H2O <=> Xanthine + NADH + H+ (R01768, EC 1.17.1.4). Catalysed by xanthine dehydrogenase YagR molybdenum-binding subunit: LW136_17985; xanthine dehydrogenase YagS FAD-binding subunit: LW136_17990; xanthine dehydrogenase small subunit: xdhA (LW136_05795); xanthine dehydrogenase large subunit: xdhB (LW136_05790); xanthine dehydrogenase YagT iron-sulfur-binding subunit: LW136_17995.
7) Xanthine => Urate. Xanthine + NAD+ + H2O <=> Urate + NADH + H+ (R02103, EC 1.17.1.4). Catalysed by xanthine dehydrogenase YagR molybdenum-binding subunit: LW136_17985; xanthine dehydrogenase YagS FAD-binding subunit: LW136_17990; xanthine dehydrogenase small subunit: xdhA; xanthine dehydrogenase large subunit: xdhB; xanthine dehydrogenase YagT iron-sulfur-binding subunit: LW136_17995.

## Reaction sequence 6
1) IMP => N6-(1,2-Dicarboxyethyl)-AMP. GTP + IMP + L-Aspartate <=> GDP + Orthophosphate + N6-(1,2-Dicarboxyethyl)-AMP (R01135, EC 6.3.4.4). Catalysed by adenylosuccinate synthase: LW136_02995.
2) N6-(1,2-Dicarboxyethyl)-AMP => AMP. N6-(1,2-Dicarboxyethyl)-AMP <=> Fumarate + AMP (R01083, EC 4.3.2.2). Catalysed by adenylosuccinate lyase: purB (LW136_12885).
3) AMP <=> ADP. ATP + AMP <=> 2 ADP (R00127, EC 2.7.4.3). Catalysed by adenylate kinase: adk (LW136_15395).
4) ADP <=> ATP. ATP + NDP <=> ADP + Nucleoside triphosphate (R00331, EC 2.7.4.6). Catalysed by nucleoside-diphosphate kinase: ndk.

## Reaction sequence 7
1) GMP => Guanosine. GMP + H2O <=> Guanosine + Orthophosphate (R01227, EC 3.1.3.5, 3.1.3.-). Catalysed by 5'/3'-nucleotidase: surE; GMP/IMP 5'-nucleotidase: yrfG.
2) Guanosine <=> Guanine. Guanosine + Orthophosphate <=> Guanine + alpha-D-Ribose 1-phosphate (R02147, EC 2.4.2.1). Catalysed by purine-nucleoside/S-methyl-5'-thioadenosine phosphorylase / adenosine deaminase: pgeF; purine/pyrimidine-nucleoside phosphorylase: LW136_10515.
3) Guanine => Xanthine. Guanine + H2O <=> Xanthine + Ammonia (R01676, EC 3.5.4.3). Catalysed by guanine deaminase: guaD (LW136_05780).
4) Xanthine => Urate. Reaction R02103 (LW136_17985, LW136_17990, xdhA, xdhB, LW136_17995), as in step 7 of reaction sequence 5.

## Further reactions
* AMP => Adenine. AMP + H2O <=> Adenine + D-Ribose 5-phosphate (R00182, EC 3.2.2.4). Catalysed by AMP nucleosidase: amn (LW136_02630); pyrimidine/purine-5'-nucleotide nucleosidase: ppnN (LW136_21800).
* Adenine <=> AMP. AMP + Diphosphate <=> Adenine + 5-Phospho-alpha-D-ribose 1-diphosphate (R00190, EC 2.4.2.7). Catalysed by adenine phosphoribosyltransferase: LW136_10330.
* Adenine => Hypoxanthine. Adenine + H2O <=> Hypoxanthine + Ammonia (R01244, EC 3.5.4.2). Catalysed by adenine deaminase: LW136_03270.
* Hypoxanthine => IMP. IMP + Diphosphate <=> Hypoxanthine + 5-Phospho-alpha-D-ribose 1-diphosphate (R01132, EC 2.4.2.8). Catalysed by hypoxanthine phosphoribosyltransferase: LW136_05355.
* dGTP => Deoxyguanosine. dGTP + H2O <=> Deoxyguanosine + Triphosphate (R01856, EC 3.1.5.1). Catalysed by dGTPase: dgt (LW136_08855), LW136_13425.
* dGMP => Deoxyguanosine. dGMP + H2O <=> Deoxyguanosine + Orthophosphate (R01968, EC 3.1.3.5). Catalysed by 5'/3'-nucleotidase: surE.
* Guanine => GMP. GMP + Diphosphate <=> Guanine + 5-Phospho-alpha-D-ribose 1-diphosphate (R01229, EC 2.4.2.22, 2.4.2.8). Catalysed by hypoxanthine phosphoribosyltransferase: LW136_05355; xanthine phosphoribosyltransferase: LW136_19810.
* dGMP <=> dGDP. ATP + dGMP <=> ADP + dGDP (R02090, EC 2.7.4.8). Catalysed by guanylate kinase: gmk.
* CMP => Cytosine. CMP + H2O <=> Cytosine + D-Ribose 5-phosphate (R00510, EC 3.2.2.10). Catalysed by pyrimidine/purine-5'-nucleotide nucleosidase: ppnN.
* Cytosine => Uracil. Cytosine + H2O <=> Uracil + Ammonia (R00974, EC 3.5.4.1). Catalysed by cytosine/creatinine deaminase: codA (LW136_03475).
* Uracil => UMP. UMP + Diphosphate <=> Uracil + 5-Phospho-alpha-D-ribose 1-diphosphate (R00966, EC 2.4.2.9). Catalysed by uracil phosphoribosyltransferase: upp (LW136_05350); pyrimidine operon attenuation protein / uracil phosphoribosyltransferase: pyrR (LW136_01495).
* UMP => Uridine. UMP + H2O <=> Uridine + Orthophosphate (R00963, EC 3.1.3.5). Catalysed by 5'/3'-nucleotidase: surE.
* UMP => Uracil. UMP + H2O <=> Uracil + D-Ribose 5-phosphate (R12955, EC 3.2.2.10). Catalysed by pyrimidine/purine-5'-nucleotide nucleosidase: ppnN.
* Uridine <=> Uracil. Uridine + Orthophosphate <=> Uracil + alpha-D-Ribose 1-phosphate (R01876, EC 2.4.2.2). Catalysed by purine/pyrimidine-nucleoside phosphorylase: LW136_10515.
* CMP => Cytidine. CMP + H2O <=> Cytidine + Orthophosphate (R00511, EC 3.1.3.5). Catalysed by 5'/3'-nucleotidase: surE.
* CMP <=> CDP. ATP + CMP <=> ADP + CDP (R00512, EC 2.7.4.25). Catalysed by CMP/dCMP kinase: cmk (LW136_13045).
* Cytidine <=> Cytosine. Cytidine + Orthophosphate <=> Cytosine + alpha-D-Ribose 1-phosphate (R02296, EC 2.4.2.2). Catalysed by purine/pyrimidine-nucleoside phosphorylase: LW136_10515.
* dUMP => dUDP. ATP + dUMP <=> ADP + dUDP (R02098, EC 2.7.4.9). Catalysed by dTMP kinase: tmk.
* dUMP => Deoxyuridine. dUMP + H2O <=> Deoxyuridine + Orthophosphate (R02102, EC 3.1.3.5). Catalysed by 5'/3'-nucleotidase: surE.
* dCMP => Deoxycytidine. dCMP + H2O <=> Deoxycytidine + Orthophosphate (R01664, EC 3.1.3.5). Catalysed by 5'/3'-nucleotidase: surE.
* dCMP <=> dCDP. ATP + dCMP <=> ADP + dCDP (R01665, EC 2.7.4.25). Catalysed by CMP/dCMP kinase: cmk.
* dCTP => dUTP. dCTP + H2O <=> dUTP + Ammonia (R02325, EC 3.5.4.13). Catalysed by dCTP deaminase: dcd (LW136_07525).
* dTMP => Thymidine. dTMP + H2O <=> Thymidine + Orthophosphate (R01569, EC 3.1.3.5). Catalysed by 5'/3'-nucleotidase: surE.
* dTMP => Thymine. dTMP + H2O <=> Thymine + 2-Deoxy-D-ribose 1-phosphate (R12956, EC 3.2.2.10). Catalysed by pyrimidine/purine-5'-nucleotide nucleosidase: ppnN.
* Thymidine <=> Thymine. Thymidine + Orthophosphate <=> Thymine + 2-Deoxy-D-ribose 1-phosphate (R01570, EC 2.4.2.2). Catalysed by purine/pyrimidine-nucleoside phosphorylase: LW136_10515.
* dTTP => dTMP. dTTP + H2O <=> dTMP + Diphosphate (R11323, EC 3.6.1.9, 3.6.1.-). Catalysed by nucleoside triphosphate diphosphatase: mazG (LW136_09365); nucleoside triphosphate pyrophosphatase: LW136_17180.
* Adenosine <=> Adenine. Adenosine + Orthophosphate <=> Adenine + alpha-D-Ribose 1-phosphate (R01561, EC 2.4.2.1). Catalysed by purine-nucleoside/S-methyl-5'-thioadenosine phosphorylase / adenosine deaminase: pgeF; purine/pyrimidine-nucleoside phosphorylase: LW136_10515.
* Xanthine => Xanthosine 5'-phosphate. Xanthosine 5'-phosphate + Diphosphate <=> Xanthine + 5-Phospho-alpha-D-ribose 1-diphosphate (R02142, EC 2.4.2.22, 2.4.2.8). Catalysed by hypoxanthine phosphoribosyltransferase: LW136_05355; xanthine phosphoribosyltransferase: LW136_19810.
* Xanthosine 5'-phosphate => Xanthosine. Xanthosine 5'-phosphate + H2O <=> Xanthosine + Orthophosphate (R02719, EC 3.1.3.5). Catalysed by 5'/3'-nucleotidase: surE.
* Xanthosine <=> Xanthine. Xanthosine + Orthophosphate <=> Xanthine + alpha-D-Ribose 1-phosphate (R02297, EC 2.4.2.1). Catalysed by purine/pyrimidine-nucleoside phosphorylase: LW136_10515.
* ATP => AMP. ATP + H2O <=> AMP + Diphosphate (R00087, EC 3.6.1.9). Catalysed by nucleoside triphosphate diphosphatase: mazG.
* ATP => dATP. ATP + Formate <=> dATP + CO2 + H2O (R11634, EC 1.1.98.6). Catalysed by ribonucleoside-triphosphate reductase (formate): LW136_15145.
* GTP => GMP. GTP + H2O <=> GMP + Diphosphate (R00426, EC 3.6.1.9). Catalysed by nucleoside triphosphate diphosphatase: mazG.
* GTP => dGTP. GTP + Formate <=> dGTP + CO2 + H2O (R11633, EC 1.1.98.6). Catalysed by ribonucleoside-triphosphate reductase (formate): LW136_15145.
* UTP => UMP. UTP + H2O <=> UMP + Diphosphate (R00662, EC 3.6.1.9, 3.6.1.-). Catalysed by nucleoside triphosphate diphosphatase: mazG; nucleoside triphosphate pyrophosphatase: LW136_17180; UTP pyrophosphatase: LW136_22260.
* UTP => dUTP. UTP + Formate <=> dUTP + CO2 + H2O (R11635, EC 1.1.98.6). Catalysed by ribonucleoside-triphosphate reductase (formate): LW136_15145.
* CTP => CMP. CTP + H2O <=> CMP + Diphosphate (R00515, EC 3.6.1.9, 3.6.1.-). Catalysed by nucleoside triphosphate diphosphatase: mazG; nucleoside triphosphate pyrophosphatase: LW136_17180.
* CTP => dCTP. CTP + Formate <=> dCTP + CO2 + H2O (R11636, EC 1.1.98.6). Catalysed by ribonucleoside-triphosphate reductase (formate): LW136_15145.
* XTP => Xanthosine 5'-phosphate. XTP + H2O <=> Xanthosine 5'-phosphate + Diphosphate (R02720, EC 3.6.1.66). Catalysed by XTP/dITP diphosphohydrolase: rdgB (LW136_01420), LW136_08810.
* dIDP <=> dITP. ATP + dIDP <=> ADP + dITP (R03530, EC 2.7.4.6). Catalysed by nucleoside-diphosphate kinase: ndk.
* dITP => 2'-Deoxyinosine 5'-phosphate. dITP + H2O <=> 2'-Deoxyinosine 5'-phosphate + Diphosphate (R03531, EC 3.6.1.66). Catalysed by XTP/dITP diphosphohydrolase: rdgB, LW136_08810.
* 2'-Deoxyinosine 5'-phosphate => Deoxyinosine. 2'-Deoxyinosine 5'-phosphate + H2O <=> Deoxyinosine + Orthophosphate (R12958, EC 3.1.3.5). Catalysed by 5'/3'-nucleotidase: surE.
* IDP <=> ITP. ATP + IDP <=> ADP + ITP (R00722, EC 2.7.4.6). Catalysed by nucleoside-diphosphate kinase: ndk.
* dAMP <=> dADP. ATP + dAMP <=> ADP + dADP (R01547, EC 2.7.4.3). Catalysed by adenylate kinase: adk.
* dAMP => Deoxyadenosine. dAMP + H2O <=> Deoxyadenosine + Orthophosphate (R02088, EC 3.1.3.5). Catalysed by 5'/3'-nucleotidase: surE.

The pathway described above: Nucleotide metabolism - Stutzerimonas kunmingensis
KEGG pathway pkg01232
Class: Pathway map

## Modules complete in this genome
* Adenine ribonucleotide biosynthesis, IMP => ADP,ATP (M00049)
* Guanine ribonucleotide biosynthesis, IMP => GDP,GTP (M00050)
* Pyrimidine ribonucleotide biosynthesis, UMP => UDP/UTP,CDP/CTP (M00052)
* Deoxyribonucleotide biosynthesis, ADP/GDP/CDP/UDP => dATP/dGTP/dCTP/dUTP (M00053)
* Pyrimidine deoxyribonucleotide biosynthesis, UDP => dTTP (M00938)
* Guanine ribonucleotide degradation, GMP => Urate (M00959)
* Adenine ribonucleotide degradation, AMP => Urate (M00958)
